One subsystem of L_lactis_3A (DriesClose/Validation-PaRMMoSaHN), a genome-scale metabolic model of an organism or community that the file does not name: 33 reactions and 1 gene.

- ATP + CoA + Butyrate -> PPi + H+ + AMP + Butyryl-CoA in the cytosol. Butanoate:CoA ligase (AMP-forming) (EC 6.2.1.2, 6.2.1.3), encoded by EABAIN_03965.
- ATP + CoA + Palmitate -> PPi + H+ + AMP + Palmitoyl-CoA in the cytosol. Palmitate:CoA ligase (AMP-forming) (EC 6.2.1.2, 6.2.1.3), encoded by EABAIN_03965.
- ATP + CoA + fa1 -> PPi + AMP + fa1coa in the cytosol. FACOAL140(ISO) (EC 6.2.1.2, 6.2.1.3), encoded by EABAIN_03965.
- ATP + CoA + fa4 -> PPi + AMP + fa4coa in the cytosol. FACOAL150(anteiso) (EC 6.2.1.2, 6.2.1.3), encoded by EABAIN_03965.
- ATP + CoA + fa3 -> PPi + AMP + fa3coa in the cytosol. FACOAL150(ISO) (EC 6.2.1.2, 6.2.1.3), encoded by EABAIN_03965.
- ATP + CoA + fa6 -> PPi + AMP + fa6coa in the cytosol. FACOAL160(ISO) (EC 6.2.1.2, 6.2.1.3), encoded by EABAIN_03965.
- ATP + CoA + fa12 -> PPi + AMP + fa12coa in the cytosol. FACOAL170(anteiso) (EC 6.2.1.2, 6.2.1.3), encoded by EABAIN_03965.
- ATP + CoA + fa11 -> PPi + AMP + fa11coa in the cytosol. FACOAL170(ISO) (EC 6.2.1.2, 6.2.1.3), encoded by EABAIN_03965.
- ATP + CoA + Myristic acid -> PPi + H+ + AMP + Myristoyl-CoA in the cytosol. acyl-coenzyme A ligase (EC 6.2.1.2, 6.2.1.3), encoded by EABAIN_03965.
- ATP [cytosol] + CoA [cytosol] + H+ [extracellular space] + Decanoate [extracellular space] -> PPi [cytosol] + 2 H+ [cytosol] + AMP [cytosol] + Decanoyl-CoA [cytosol]. fatty-acid-CoA ligase (decanoate transport via vectoral Co-A coupling) (EC 6.2.1.2, 6.2.1.3), encoded by EABAIN_03965.
- ATP [cytosol] + CoA [cytosol] + H+ [extracellular space] + ddca [extracellular space] -> PPi [cytosol] + 2 H+ [cytosol] + AMP [cytosol] + Lauroyl-CoA [cytosol]. fatty-acid-CoA ligase (dodecanoate transport via vectoral Co-A coupling) (EC 6.2.1.2, 6.2.1.3), encoded by EABAIN_03965.
- ATP [cytosol] + CoA [cytosol] + H+ [extracellular space] + Myristic acid [extracellular space] -> PPi [cytosol] + 2 H+ [cytosol] + AMP [cytosol] + Myristoyl-CoA [cytosol]. fatty-acid-CoA ligase (tetradecanoate transport via vectoral Co-A coupling) (EC 6.2.1.2, 6.2.1.3), encoded by EABAIN_03965.
- ATP [cytosol] + CoA [cytosol] + H+ [extracellular space] + tetradecenoate [extracellular space] -> PPi [cytosol] + H+ [cytosol] + AMP [cytosol] + Tetradecenoyl-CoA [cytosol]. fatty-acid-CoA ligase (tetradecenoate transport via vectoral Co-A coupling) (EC 6.2.1.2, 6.2.1.3), encoded by EABAIN_03965.
- ATP [cytosol] + CoA [cytosol] + H+ [extracellular space] + Palmitate [extracellular space] -> PPi [cytosol] + 2 H+ [cytosol] + AMP [cytosol] + Palmitoyl-CoA [cytosol]. fatty-acid-CoA ligase (hexadecanoate transport via vectoral Co-A coupling) (EC 6.2.1.2, 6.2.1.3), encoded by EABAIN_03965.
- ATP [cytosol] + CoA [cytosol] + H+ [extracellular space] + hexadecenoate [extracellular space] -> PPi [cytosol] + H+ [cytosol] + AMP [cytosol] + Hexadecenoyl-CoA [cytosol]. fatty-acid-CoA ligase (hexadecenoate transport via vectoral Co-A coupling) (EC 6.2.1.2, 6.2.1.3), encoded by EABAIN_03965.
- ATP [cytosol] + CoA [cytosol] + H+ [extracellular space] + ocdca [extracellular space] -> PPi [cytosol] + 2 H+ [cytosol] + AMP [cytosol] + strcoa [cytosol]. fatty-acid-CoA ligase (octadecanoate transport via vectoral Co-A coupling) (EC 6.2.1.2, 6.2.1.3), encoded by EABAIN_03965.
- ATP [cytosol] + CoA [cytosol] + H+ [extracellular space] + octadecenoate [extracellular space] -> PPi [cytosol] + H+ [cytosol] + AMP [cytosol] + Octadecenoyl-CoA [cytosol]. fatty-acid-CoA ligase (octadecenoate transport via vectoral Co-A coupling) (EC 6.2.1.2, 6.2.1.3), encoded by EABAIN_03965.
- ATP [cytosol] + CoA [cytosol] + H+ [extracellular space] + Hexanoate [extracellular space] -> PPi [cytosol] + 2 H+ [cytosol] + AMP [cytosol] + Hexanoyl-CoA [cytosol]. fatty-acid-CoA ligase (hexanoate transport via vectoral Co-A coupling) (EC 6.2.1.2, 6.2.1.3), encoded by EABAIN_03965.
- ATP [cytosol] + CoA [cytosol] + H+ [extracellular space] + octanoate [extracellular space] -> PPi [cytosol] + 2 H+ [cytosol] + AMP [cytosol] + Octanoyl-CoA [cytosol]. fatty-acid-CoA ligase (octanoate transport via vectoral Co-A coupling) (EC 6.2.1.2, 6.2.1.3), encoded by EABAIN_03965.
- ATP + CoA + octanoate -> PPi + H+ + AMP + Octanoyl-CoA in the cytosol. octanoyl-CoA ligase (EC 6.2.1.2, 6.2.1.3), encoded by EABAIN_03965.
- ATP + CoA + octadecynoate -> PPi + AMP + Octadecynoyl-CoA in the cytosol. fatty-acid--CoA ligase (octadecynoate) (EC 6.2.1.2, 6.2.1.3), encoded by EABAIN_03965.
- ATP + CoA + ocdca -> PPi + H+ + AMP + strcoa in the cytosol. acyl-coenzyme A ligase (EC 6.2.1.2, 6.2.1.3), encoded by EABAIN_03965.
- ATP + CoA + ddca -> PPi + H+ + AMP + Lauroyl-CoA in the cytosol. acyl-coenzyme A ligase (EC 6.2.1.2, 6.2.1.3), encoded by EABAIN_03965.
- ATP + CoA + Decanoate -> PPi + H+ + AMP + Decanoyl-CoA in the cytosol. fatty-acid--CoA ligase (decanoate), peroxisomal (EC 6.2.1.2, 6.2.1.3), encoded by EABAIN_03965.
- ATP + CoA + Fatty acid (Iso-C16:1) <-> PPi + H+ + AMP + Iso-C16:1 CoA in the cytosol. fatty-acid--CoA ligase (Iso-C16:1) (EC 6.2.1.2, 6.2.1.3), encoded by EABAIN_03965.
- ATP + CoA + Fatty acid (Anteiso-C17:1) <-> PPi + H+ + AMP + Anteiso-C17:1 CoA in the cytosol. fatty-acid--CoA ligase (anteiso-C17:1) (EC 6.2.1.2, 6.2.1.3), encoded by EABAIN_03965.
- ATP + CoA + Fatty acid (Iso-C17:1) <-> PPi + H+ + AMP + Iso-C17:1 CoA in the cytosol. fatty-acid--CoA ligase (Iso-C17:1) (EC 6.2.1.2, 6.2.1.3), encoded by EABAIN_03965.
- ATP + CoA + fa1 -> PPi + AMP + Iso-C14:0 CoA in the cytosol. fatty-acid--CoA ligase (Iso-C14:0) (EC 6.2.1.2, 6.2.1.3), encoded by EABAIN_03965.
- ATP + CoA + fa4 -> PPi + AMP + Anteiso-C15:0 CoA in the cytosol. fatty-acid--CoA ligase (anteiso-C15:0) (EC 6.2.1.2, 6.2.1.3), encoded by EABAIN_03965.
- ATP + CoA + fa3 -> PPi + AMP + Iso-C15:0 CoA in the cytosol. fatty-acid--CoA ligase (Iso-C15:0) (EC 6.2.1.2, 6.2.1.3), encoded by EABAIN_03965.
- ATP + CoA + fa6 -> PPi + AMP + Iso-C16:0 CoA in the cytosol. fatty-acid--CoA ligase (Iso-C16:0) (EC 6.2.1.2, 6.2.1.3), encoded by EABAIN_03965.
- ATP + CoA + fa11 -> PPi + AMP + Iso-C17:0 CoA in the cytosol. fatty-acid--CoA ligase (Iso-C17:0) (EC 6.2.1.2, 6.2.1.3), encoded by EABAIN_03965.
- ATP + CoA + Oleate -> PPi + H+ + AMP + cis-octadec-9-enoyl-coa in the cytosol. acyl coa transferase (c18:1(c9)) (EC 6.2.1.2, 6.2.1.3), encoded by EABAIN_03965.

Subsystem: icosapentaenoate biosynthesis II (6-desaturase, mammals)